Microbial metabolism in diverse environments - Benincasa hispida (wax gourd) (part 1 of 2)
KEGG pathway bhj01120
Organism: Benincasa hispida (wax gourd) (Eukaryotes > Plants > Eudicots > Cucumber family)
The steps and any description are KEGG's general ones. This genome's genes are matched to them by orthology.
Class: Pathway map

[Reductive pentose phosphate cycle (Calvin cycle) (module M00165, complete in this genome)]
Step 1: CO2 + D-Ribulose 1,5-bisphosphate <=> 3-Phospho-D-glycerate. D-Ribulose 1,5-bisphosphate + CO2 + H2O <=> 2 3-Phospho-D-glycerate (R00024, EC 4.1.1.39). Catalysed by ribulose-bisphosphate carboxylase large chain: 120067032, 120079068, rbcL (65340035); ribulose-bisphosphate carboxylase small chain: 120081663.
Step 2: 3-Phospho-D-glycerate <=> 3-Phospho-D-glyceroyl phosphate. ATP + 3-Phospho-D-glycerate <=> ADP + 3-Phospho-D-glyceroyl phosphate (R01512, EC 2.7.2.3). Catalysed by phosphoglycerate kinase: 120078283, 120078297, 120088434, 120091172.
Step 3: 3-Phospho-D-glyceroyl phosphate <=> D-Glyceraldehyde 3-phosphate. D-Glyceraldehyde 3-phosphate + Orthophosphate + NAD+ <=> 3-Phospho-D-glyceroyl phosphate + NADH + H+ (R01061, EC 1.2.1.12). Catalysed by glyceraldehyde 3-phosphate dehydrogenase (phosphorylating): 120075087, GAPCP-2 (120077175), 120082653, 120082654, 120087754. Alternatively: D-Glyceraldehyde 3-phosphate + Orthophosphate + NADP+ <=> 3-Phospho-D-glyceroyl phosphate + NADPH + H+ (R01063, EC 1.2.1.13). Catalysed by glyceraldehyde-3-phosphate dehydrogenase (NADP+) (phosphorylating): 120081786, GAPB (120086996).
Step 4: D-Glyceraldehyde 3-phosphate <=> Glycerone phosphate (R01015, EC 5.3.1.1). Catalysed by triosephosphate isomerase (TIM): 120072652, 120087832, TIM (120089284).
Step 5: D-Glyceraldehyde 3-phosphate + Glycerone phosphate <=> D-Fructose 1,6-bisphosphate. D-Fructose 1,6-bisphosphate <=> Glycerone phosphate + D-Glyceraldehyde 3-phosphate (R01068, EC 4.1.2.13). Catalysed by fructose-bisphosphate aldolase, class I: 120068269, 120074074, 120085107, 120088277, 120091324.
Step 6: D-Fructose 1,6-bisphosphate <=> D-Fructose 6-phosphate. D-Fructose 1,6-bisphosphate + H2O <=> D-Fructose 6-phosphate + Orthophosphate (R00762, EC 3.1.3.11). Catalysed by fructose-1,6-bisphosphatase I: 120074274, 120074415, FBP (120074990), 120077892.
Step 7: D-Fructose 6-phosphate + D-Glyceraldehyde 3-phosphate <=> D-Erythrose 4-phosphate + D-Xylulose 5-phosphate (R01067, EC 2.2.1.1). Catalysed by transketolase: 120067275, 120080888.
Step 8: D-Erythrose 4-phosphate + Glycerone phosphate <=> Sedoheptulose 1,7-bisphosphate. Sedoheptulose 1,7-bisphosphate <=> Glycerone phosphate + D-Erythrose 4-phosphate (R01829, EC 4.1.2.13). Catalysed by fructose-bisphosphate aldolase, class I: 120068269, 120074074, 120085107, 120088277, 120091324.
Step 9: From the product of step 7: D-Erythrose 4-phosphate + D-Fructose 6-phosphate <=> Sedoheptulose 7-phosphate + D-Glyceraldehyde 3-phosphate. Sedoheptulose 7-phosphate + D-Glyceraldehyde 3-phosphate <=> D-Erythrose 4-phosphate + D-Fructose 6-phosphate (R08575, EC 2.2.1.2). Catalysed by transaldolase: TRA2 (120069334), 120071804, 120092769.
Step 10: From the product of step 8: Sedoheptulose 1,7-bisphosphate <=> Sedoheptulose 7-phosphate. Sedoheptulose 1,7-bisphosphate + H2O <=> Sedoheptulose 7-phosphate + Orthophosphate (R01845, EC 3.1.3.37). Catalysed by sedoheptulose-bisphosphatase: SBPASE (120081869).
Step 11: Sedoheptulose 7-phosphate + D-Glyceraldehyde 3-phosphate <=> D-Ribose 5-phosphate + D-Xylulose 5-phosphate (R01641, EC 2.2.1.1). Catalysed by transketolase: 120067275, 120080888.
Step 12: D-Ribose 5-phosphate <=> D-Ribulose 5-phosphate (R01056, EC 5.3.1.6). Catalysed by ribose 5-phosphate isomerase A: 120068349, EMB3119 (120080528), 120082185, 120083612.
Step 13: From the product of step 11: D-Xylulose 5-phosphate <=> D-Ribulose 5-phosphate. D-Ribulose 5-phosphate <=> D-Xylulose 5-phosphate (R01529, EC 5.1.3.1). Catalysed by ribulose-phosphate 3-epimerase: 120075441, RPE (120083898).
Step 14: D-Ribulose 5-phosphate <=> D-Ribulose 1,5-bisphosphate. ATP + D-Ribulose 5-phosphate <=> ADP + D-Ribulose 1,5-bisphosphate (R01523, EC 2.7.1.19). Catalysed by phosphoribulokinase: 120077869, 120081424.

[Pentose phosphate pathway (Pentose phosphate cycle) (module M00004, complete in this genome)]
Step 1: beta-D-Glucose 6-phosphate <=> D-Glucono-1,5-lactone 6-phosphate. beta-D-Glucose 6-phosphate + NADP+ <=> D-Glucono-1,5-lactone 6-phosphate + NADPH + H+ (R02736, EC 1.1.1.363, 1.1.1.49). Catalysed by glucose-6-phosphate 1-dehydrogenase: 120073811, 120074438, G6PD4 (120080451). Alternatively: beta-D-Glucose 6-phosphate + NAD+ <=> D-Glucono-1,5-lactone 6-phosphate + NADH + H+ (R10907, EC 1.1.1.363). Catalysed by glucose-6-phosphate 1-dehydrogenase: 120073811, 120074438, G6PD4.
Step 2: D-Glucono-1,5-lactone 6-phosphate <=> 6-Phospho-D-gluconate. D-Glucono-1,5-lactone 6-phosphate + H2O <=> 6-Phospho-D-gluconate (R02035, EC 3.1.1.31). Catalysed by 6-phosphogluconolactonase: 120068051, 120068052, PGL1 (120081991).
Step 3: 6-Phospho-D-gluconate <=> D-Ribulose 5-phosphate. 6-Phospho-D-gluconate + NADP+ <=> D-Ribulose 5-phosphate + CO2 + NADPH + H+ (R01528, EC 1.1.1.44). Catalysed by 6-phosphogluconate dehydrogenase: 120079847, 120085034. Alternatively: 6-Phospho-D-gluconate + NAD+ <=> D-Ribulose 5-phosphate + CO2 + NADH + H+ (R10221, EC 1.1.1.343). Catalysed by 6-phosphogluconate dehydrogenase: 120079847, 120085034.
Step 4: D-Ribulose 5-phosphate <=> D-Xylulose 5-phosphate. Reaction R01529 (120075441, RPE), as in step 13 of module M00165.
Step 5: From the product of step 3: D-Ribulose 5-phosphate <=> D-Ribose 5-phosphate. Reaction R01056 (120068349, EMB3119, 120082185, 120083612), as in step 12 of module M00165.
Step 6: D-Ribose 5-phosphate + D-Xylulose 5-phosphate <=> Sedoheptulose 7-phosphate + D-Glyceraldehyde 3-phosphate. Reaction R01641 (120067275, 120080888), as in step 11 of module M00165.
Step 7: Sedoheptulose 7-phosphate + D-Glyceraldehyde 3-phosphate <=> D-Erythrose 4-phosphate + D-Fructose 6-phosphate. Reaction R08575 (TRA2, 120071804, 120092769), as in step 9 of module M00165.
Step 8: D-Erythrose 4-phosphate + D-Xylulose 5-phosphate <=> D-Fructose 6-phosphate + D-Glyceraldehyde 3-phosphate. Reaction R01067 (120067275, 120080888), as in step 7 of module M00165.
Step 9: D-Fructose 6-phosphate <=> alpha-D-Glucose 6-phosphate. alpha-D-Glucose 6-phosphate <=> D-Fructose 6-phosphate (R13199, EC 5.3.1.9). Catalysed by glucose-6-phosphate isomerase: 120075552, PGI1 (120075958).
Step 10: alpha-D-Glucose 6-phosphate <=> beta-D-Glucose 6-phosphate (R02739, EC 5.1.3.15, 5.3.1.9). Catalysed by glucose-6-phosphate 1-epimerase: 120070749, 120071981, 120080219, 120089599, 120090006; glucose-6-phosphate isomerase: 120075552, PGI1.

[C4-dicarboxylic acid cycle, NAD - malic enzyme type (module M00171, complete in this genome)]
Step 1: Phosphoenolpyruvate <=> Oxaloacetate. Orthophosphate + Oxaloacetate <=> H2O + Phosphoenolpyruvate + CO2 (R00345, EC 4.1.1.31). Catalysed by phosphoenolpyruvate carboxylase: PPC2 (120077815), PPC3 (120085745), PPC4 (120092921).
Step 2: Oxaloacetate <=> L-Aspartate. L-Aspartate + 2-Oxoglutarate <=> Oxaloacetate + L-Glutamate (R00355, EC 2.6.1.1). Catalysed by aspartate aminotransferase, cytoplasmic: ASP3 (120085573); aspartate aminotransferase, mitochondrial: 120073366, ASP1 (120077890).
Step 3: L-Aspartate <=> Oxaloacetate. Reaction R00355 (ASP3, 120073366, ASP1), as in step 2 of module M00171.
Step 4: Oxaloacetate <=> (S)-Malate. (S)-Malate + NAD+ <=> Oxaloacetate + NADH + H+ (R00342, EC 1.1.1.37). Catalysed by malate dehydrogenase: 120070819, C-NAD-MDH2 (120092914); malate dehydrogenase: MMDH1 (120070211), 120071589, 120074607, 120077144.
Step 5: (S)-Malate <=> Pyruvate. (S)-Malate + NAD+ <=> Pyruvate + CO2 + NADH + H+ (R00214, EC 1.1.1.39). Catalysed by malate dehydrogenase (decarboxylating): NAD-ME1 (120067607), NAD-ME2 (120071054).
Step 6: Pyruvate <=> L-Alanine. L-Alanine + 2-Oxoglutarate <=> Pyruvate + L-Glutamate (R00258, EC 2.6.1.2). Catalysed by alanine transaminase: 120085829, ALAAT2 (120087137); glutamate--glyoxylate aminotransferase: 120076884, 120081674, 120081935.
Step 7: L-Alanine <=> Pyruvate. Reaction R00258 (120085829, ALAAT2, 120076884, 120081674, 120081935), as in step 6 of module M00171.
Step 8: Pyruvate <=> Phosphoenolpyruvate. ATP + Pyruvate + Orthophosphate <=> AMP + Phosphoenolpyruvate + Diphosphate (R00206, EC 2.7.9.1). Catalysed by pyruvate, orthophosphate dikinase: PPDK (120086340).

[C4-dicarboxylic acid cycle, NADP - malic enzyme type (module M00172, complete in this genome)]
Step 1: Phosphoenolpyruvate <=> Oxaloacetate. Reaction R00345 (PPC2, PPC3, PPC4), as in step 1 of module M00171.
Step 2: Oxaloacetate <=> (S)-Malate. (S)-Malate + NADP+ <=> Oxaloacetate + NADPH + H+ (R00343, EC 1.1.1.82). Catalysed by malate dehydrogenase (NADP+): 120081316.
Step 3: (S)-Malate <=> Pyruvate + CO2. (S)-Malate + NADP+ <=> Pyruvate + CO2 + NADPH + H+ (R00216, EC 1.1.1.40). Catalysed by malate dehydrogenase (oxaloacetate-decarboxylating)(NADP+): NADP-ME1 (120071791), 120075100, 120087255, 120087305.
Step 4: Pyruvate <=> Phosphoenolpyruvate. Reaction R00206 (PPDK), as in step 8 of module M00171.

[Assimilatory nitrate reduction, nitrate => ammonia (module M00531, complete in this genome)]
Step 1: Nitrate <=> Nitrite. Nitrite + NAD+ + H2O <=> Nitrate + NADH + H+ (R00794, EC 1.7.1.1, 1.7.1.2). Catalysed by nitrate reductase (NAD(P)H): 120068130, 120085245, 120093002. Alternatively: Nitrite + NADP+ + H2O <=> Nitrate + NADPH + H+ (R00796, EC 1.7.1.2, 1.7.1.3). Catalysed by nitrate reductase (NAD(P)H): 120068130, 120085245, 120093002.
Step 2: Nitrite <=> Ammonia. Ammonia + 2 H2O + 6 Oxidized ferredoxin <=> Nitrite + 6 Reduced ferredoxin + 6 H+ (R00790, EC 1.7.7.1). Catalysed by ferredoxin-nitrite reductase: NIR1 (120084937).

[Further reactions]
  Acetyl-CoA <=> Malonyl-CoA. ATP + Acetyl-CoA + HCO3- <=> ADP + Orthophosphate + Malonyl-CoA (R00742, EC 6.4.1.2). Catalysed by acetyl-CoA carboxylase, biotin carboxylase subunit: CAC2 (120073874); acetyl-CoA carboxylase carboxyl transferase subunit alpha: CAC3 (120073345), 120082850; acetyl-CoA carboxylase carboxyl transferase subunit beta: accD (65340036); acetyl-CoA carboxylase biotin carboxyl carrier protein: 120071878, CAC1 (120080571); acetyl-CoA carboxylase / biotin carboxylase 1: 120067234.
  3-Hydroxypropionyl-CoA <=> Propenoyl-CoA. 3-Hydroxypropionyl-CoA <=> Propenoyl-CoA + H2O (R03045, EC 4.2.1.17). Catalysed by enoyl-CoA hydratase: ECHIA (120068458).
  Succinate <=> Fumarate. Quinone + Succinate <=> Hydroquinone + Fumarate (R02164, EC 1.3.5.1). Catalysed by succinate dehydrogenase (ubiquinone) flavoprotein subunit: SDH1-1 (120086493); succinate dehydrogenase (ubiquinone) iron-sulfur subunit: SDH2-3 (120067581), SDH2-2 (120086065).
  Fumarate <=> (S)-Malate. (S)-Malate <=> Fumarate + H2O (R01082, EC 4.2.1.2). Catalysed by fumarate hydratase, class II: FUM1 (120089679).
  Succinate semialdehyde <=> 4-Hydroxybutanoic acid. 4-Hydroxybutanoic acid + NADP+ <=> Succinate semialdehyde + H+ + NADPH (R09281, EC 1.1.1.-). Catalysed by glyoxylate/succinic semialdehyde reductase: 120083818, 120091751.
  Crotonoyl-CoA <=> (S)-3-Hydroxybutanoyl-CoA. (S)-3-Hydroxybutanoyl-CoA <=> Crotonoyl-CoA + H2O (R03026, EC 4.2.1.17). Catalysed by enoyl-CoA hydratase: ECHIA.
  Acetoacetyl-CoA <=> Acetyl-CoA. 2 Acetyl-CoA <=> CoA + Acetoacetyl-CoA (R00238, EC 2.3.1.9). Catalysed by acetyl-CoA C-acetyltransferase: 120077462, AACT1 (120083208).
  2-Oxoglutarate <=> Isocitrate. Isocitrate + NADP+ <=> 2-Oxoglutarate + CO2 + NADPH + H+ (R00267, EC 1.1.1.42). Catalysed by isocitrate dehydrogenase: 120067122, 120080113.
  Isocitrate <=> cis-Aconitate. Isocitrate <=> cis-Aconitate + H2O (R01900, EC 4.2.1.3). Catalysed by aconitate hydratase: 120073411, 120077780.
  cis-Aconitate <=> Citrate. Citrate <=> cis-Aconitate + H2O (R01325, EC 4.2.1.3). Catalysed by aconitate hydratase: 120073411, 120077780.
  Citrate <=> Acetyl-CoA. ATP + Citrate + CoA <=> ADP + Orthophosphate + Acetyl-CoA + Oxaloacetate (R00352, EC 2.3.3.8). Catalysed by ATP citrate (pro-S)-lyase: ACLA-3 (120071886), 120075649, 120075796, ACLB-1 (120092487).
  Oxaloacetate + Acetyl-CoA <=> Citrate. Citrate + CoA <=> Acetyl-CoA + H2O + Oxaloacetate (R00351, EC 2.3.3.1). Catalysed by citrate synthase: ATCS (120086860), 120087617.
  Isocitrate <=> Oxalosuccinate. Isocitrate + NADP+ <=> Oxalosuccinate + NADPH + H+ (R01899, EC 1.1.1.42). Catalysed by isocitrate dehydrogenase: 120067122, 120080113.
  Oxalosuccinate <=> 2-Oxoglutarate. Oxalosuccinate <=> 2-Oxoglutarate + CO2 (R00268, EC 1.1.1.42). Catalysed by isocitrate dehydrogenase: 120067122, 120080113.
  2-Oxoglutarate <=> L-Glutamate. L-Glutamate + NADP+ + H2O <=> 2-Oxoglutarate + Ammonia + NADPH + H+ (R00248, EC 1.4.1.3, 1.4.1.4). Catalysed by glutamate dehydrogenase (NAD(P)+): 120067746, 120071931, 120073253; glutamate dehydrogenase (NADP+): 120081710.
  Glycine <=> L-Serine. 5,10-Methylenetetrahydrofolate + Glycine + H2O <=> Tetrahydrofolate + L-Serine (R00945, EC 2.1.2.1). Catalysed by glycine hydroxymethyltransferase: SHM4 (120067855), SHM3 (120070194), 120073835, 120075860, 120085807, 120091845.
  L-Serine <=> Hydroxypyruvate. L-Serine + Glyoxylate <=> Hydroxypyruvate + Glycine (R00588, EC 2.6.1.45). Catalysed by alanine-glyoxylate transaminase / serine-glyoxylate transaminase / serine-pyruvate transaminase: 120071631, 120088725.
  Hydroxypyruvate <=> D-Glycerate. D-Glycerate + NAD+ <=> Hydroxypyruvate + NADH + H+ (R01388, EC 1.1.1.29, 1.1.1.81). Catalysed by glycerate dehydrogenase: 120069744; glyoxylate/hydroxypyruvate reductase: 120069773, 120075557, 120084891, 120085979, 120089098.
  2-Phospho-D-glycerate <=> Phosphoenolpyruvate. 2-Phospho-D-glycerate <=> Phosphoenolpyruvate + H2O (R00658, EC 4.2.1.11). Catalysed by enolase 1/2/3: ENO1 (120071457), LOS2 (120074246), 120082232.
  5-Carboxy-2-pentenoyl-CoA <=> (3S)-3-Hydroxyadipyl-CoA. 5-Carboxy-2-pentenoyl-CoA + H2O <=> (3S)-3-Hydroxyadipyl-CoA (R06942, EC 4.2.1.17). Catalysed by enoyl-CoA hydratase: ECHIA.
  (3S)-3-Hydroxyadipyl-CoA <=> 3-Oxoadipyl-CoA. (3S)-3-Hydroxyadipyl-CoA + NAD+ <=> 3-Oxoadipyl-CoA + NADH + H+ (R06941, EC 1.1.1.157). Catalysed by 3-hydroxybutyryl-CoA dehydrogenase: 120070314.
  Acetate <=> Acetyl-CoA. ATP + Acetate + CoA <=> AMP + Diphosphate + Acetyl-CoA (R00235, EC 6.2.1.1). Catalysed by acetyl-CoA synthetase: 120068313, 120086652; acetate/butyrate---CoA ligase: AAE7 (120081656).
  Formate + Tetrahydrofolate <=> 10-Formyltetrahydrofolate. Tetrahydrofolate + Formate + ATP <=> ADP + Orthophosphate + 10-Formyltetrahydrofolate (R00943, EC 6.3.4.3). Catalysed by formate--tetrahydrofolate ligase: THFS (120071261).
  5,10-Methylenetetrahydrofolate <=> 5-Methyltetrahydrofolate. 5-Methyltetrahydrofolate + NAD+ <=> 5,10-Methylenetetrahydrofolate + NADH + H+ (R07168, EC 1.5.1.54). Catalysed by methylenetetrahydrofolate reductase (NADH): 120067341.
  (2R)-3-Sulfolactate <=> 3-Sulfopyruvate. (2R)-3-Sulfolactate + NAD+ <=> 3-Sulfopyruvate + NADH + H+ (R07136, EC 1.1.1.37). Catalysed by malate dehydrogenase: 120070819, C-NAD-MDH2; malate dehydrogenase: MMDH1, 120071589, 120074607, 120077144.
  L-Aspartate <=> 4-Phospho-L-aspartate. ATP + L-Aspartate <=> ADP + 4-Phospho-L-aspartate (R00480, EC 2.7.2.4). Catalysed by aspartate kinase: 120067707; bifunctional aspartokinase / homoserine dehydrogenase 1: 120079677.
  4-Phospho-L-aspartate <=> L-Aspartate 4-semialdehyde. L-Aspartate 4-semialdehyde + Orthophosphate + NADP+ <=> 4-Phospho-L-aspartate + NADPH + H+ (R02291, EC 1.2.1.11). Catalysed by aspartate-semialdehyde dehydrogenase: 120080826.
  3-Oxopropanoate <=> Acetyl-CoA. 3-Oxopropanoate + CoA + NAD+ <=> Acetyl-CoA + CO2 + NADH + H+ (R00705, EC 1.2.1.18, 1.2.1.27). Catalysed by malonate-semialdehyde dehydrogenase (acetylating) / methylmalonate-semialdehyde dehydrogenase: 120072618, 120078218.
  3-Oxopropanoate <=> Acetyl-CoA. 3-Oxopropanoate + CoA + NADP+ <=> Acetyl-CoA + CO2 + NADPH + H+ (R00706, EC 1.2.1.18). Catalysed by malonate-semialdehyde dehydrogenase (acetylating) / methylmalonate-semialdehyde dehydrogenase: 120072618, 120078218.
  D-Fructose 6-phosphate <=> D-Fructose 1,6-bisphosphate. ATP + D-Fructose 6-phosphate <=> ADP + D-Fructose 1,6-bisphosphate (R00756, EC 2.7.1.11). Catalysed by 6-phosphofructokinase 1: 120072233, PFK2 (120073033), PFK5 (120089800), 120091673.
  Oxaloacetate <=> Phosphoenolpyruvate. ATP + Oxaloacetate <=> ADP + Phosphoenolpyruvate + CO2 (R00341, EC 4.1.1.49). Catalysed by phosphoenolpyruvate carboxykinase (ATP): 120073971, 120086378, 120090920.
  Sulfate <=> Adenylyl sulfate. ATP + Sulfate <=> Diphosphate + Adenylyl sulfate (R00529, EC 2.7.7.4). Catalysed by 3'-phosphoadenosine 5'-phosphosulfate synthase: 120083574, APS2 (120087155), 120092961.
  Adenylyl sulfate <=> 3'-Phosphoadenylyl sulfate. ATP + Adenylyl sulfate <=> ADP + 3'-Phosphoadenylyl sulfate (R00509, EC 2.7.1.25). Catalysed by adenylylsulfate kinase: APK4 (120072496), 120089983, APK3 (120090217), 120090218; 3'-phosphoadenosine 5'-phosphosulfate synthase: 120083574, APS2, 120092961.
  Sulfite <=> Hydrogen sulfide. Hydrogen sulfide + 6 Oxidized ferredoxin + 3 H2O <=> Sulfite + 6 Reduced ferredoxin + 6 H+ (R00859, EC 1.8.7.1). Catalysed by sulfite reductase (ferredoxin): SIR (120071307).
  Acetaldehyde <=> Acetate. Acetaldehyde + NAD+ + H2O <=> Acetate + NADH + H+ (R00710, EC 1.2.1.3). Catalysed by aldehyde dehydrogenase (NAD+): ALDH3F1 (120069178), 120072304, 120080226, 120086827, 120087223, 120087742; aldehyde dehydrogenase family 7 member A1: ALDH7B4 (120086160).
  Glycolate <=> Glyoxylate. Glycolate + NADP+ <=> Glyoxylate + NADPH + H+ (R00465, EC 1.1.1.79). Catalysed by glyoxylate/hydroxypyruvate reductase: 120069773, 120075557, 120084891, 120085979, 120089098; glyoxylate/succinic semialdehyde reductase: 120083818, 120091751.
  Glycolate <=> Glyoxylate. Glycolate + Oxygen <=> Glyoxylate + Hydrogen peroxide (R00475, EC 1.1.3.15). Catalysed by (S)-2-hydroxy-acid oxidase: 120072613, GOX3 (120074255), 120083199, 120085178.
  Glycolate <=> Glyoxylate. Glycolate + NAD+ <=> Glyoxylate + NADH + H+ (R00717, EC 1.1.1.29). Catalysed by glycerate dehydrogenase: 120069744.
  3-Hydroxypropanoate <=> 3-Oxopropanoate. 3-Hydroxypropanoate + NAD+ <=> 3-Oxopropanoate + NADH + H+ (R01608, EC 1.1.1.59). Catalysed by 3-hydroxyisobutyrate/3-hydroxypropionate dehydrogenase: 120083003.
  Succinate <=> Succinyl-CoA. ITP + Succinate + CoA <=> IDP + Orthophosphate + Succinyl-CoA (R00727, EC 6.2.1.4). Catalysed by succinyl-CoA synthetase alpha subunit: 120083637; succinyl-CoA synthetase beta subunit: 120068435.
  Fumarate + Acetoacetate <=> 4-Fumarylacetoacetate. Acetoacetate + Fumarate <=> 4-Fumarylacetoacetate + H2O (R01364, EC 3.7.1.2). Catalysed by fumarylacetoacetase: 120074753.
  (S)-Malate <=> Glyoxylate. (S)-Malate + CoA <=> Acetyl-CoA + H2O + Glyoxylate (R00472, EC 2.3.3.9). Catalysed by malate synthase: MLS (120083204).
  Pyruvate <=> Phosphoenolpyruvate. ATP + Pyruvate <=> ADP + Phosphoenolpyruvate (R00200, EC 2.7.1.40). Catalysed by pyruvate kinase: PKP-ALPHA (120067071), 120067512, PKP3 (120070033), 120073841, 120074493, 120081545, 120088273, 120091829.
  Pyruvate <=> Acetyl-CoA. Pyruvate + CoA + NAD+ <=> Acetyl-CoA + CO2 + NADH + H+ (R00209, EC 1.2.1.104). Catalysed by pyruvate dehydrogenase E1 component subunit alpha: 120067765, 120075660, 120080781; pyruvate dehydrogenase E1 component subunit beta: MAB1 (120067922), 120083247; dihydrolipoyl dehydrogenase: 120068211, 120068470, 120082158; pyruvate dehydrogenase E2 component (dihydrolipoyllysine-residue acetyltransferase): LTA3 (120075428), LTA2 (120081681), EMB3003 (120086559), 120090629.
  (S)-3-Hydroxybutanoyl-CoA <=> Acetoacetyl-CoA. (S)-3-Hydroxybutanoyl-CoA + NADP+ <=> Acetoacetyl-CoA + NADPH + H+ (R01976, EC 1.1.1.157). Catalysed by 3-hydroxybutyryl-CoA dehydrogenase: 120070314.
  L-Glutamate <=> L-Glutamine. 2 L-Glutamate + 2 Oxidized ferredoxin <=> L-Glutamine + 2-Oxoglutarate + 2 Reduced ferredoxin + 2 H+ (R00021, EC 1.4.7.1). Catalysed by glutamate synthase (ferredoxin): 120090125.
  L-Glutamate <=> L-Glutamine. 2 L-Glutamate + NAD+ <=> L-Glutamine + 2-Oxoglutarate + NADH + H+ (R00093, EC 1.4.1.14). Catalysed by glutamate synthase (NADH): GLT1 (120081937).
  L-Glutamate <=> 2-Oxoglutarate. L-Glutamate + NAD+ + H2O <=> 2-Oxoglutarate + Ammonia + NADH + H+ (R00243, EC 1.4.1.3). Catalysed by glutamate dehydrogenase (NAD(P)+): 120067746, 120071931, 120073253.
  2-Oxoglutarate <=> Succinyl-CoA. 2-Oxoglutarate + CoA + NAD+ <=> Succinyl-CoA + CO2 + NADH + H+ (R08549, EC 1.2.1.105). Catalysed by 2-oxoglutarate dehydrogenase E1 component: 120079669, 120081299; dihydrolipoyl dehydrogenase: 120068211, 120068470, 120082158; 2-oxoglutarate dehydrogenase E2 component (dihydrolipoamide succinyltransferase): 120085665.
  L-Glutamate <=> 4-Aminobutanoate. L-Glutamate <=> 4-Aminobutanoate + CO2 (R00261, EC 4.1.1.15). Catalysed by glutamate decarboxylase: 120067719, 120068594, 120082921, 120092439.
  4-Aminobutanoate <=> Succinate semialdehyde. 4-Aminobutanoate + Pyruvate <=> Succinate semialdehyde + L-Alanine (R10178, EC 2.6.1.96). Catalysed by 4-aminobutyrate---pyruvate transaminase: 120068092, 120086780, 120086830.
  L-Glutamate <=> L-Glutamyl-tRNA(Glu). tRNA(Glu) + L-Glutamate + ATP <=> L-Glutamyl-tRNA(Glu) + Diphosphate + AMP (R05578, EC 6.1.1.17). Catalysed by glutamyl-tRNA synthetase: 120071020, ERS (120078249), 120083687.
